AGORA2 Streptococcus mutans TCI 123: Squalene and cholesterol synthesis
Organism: Streptococcus mutans TCI 123
7 reactions and 15 genes.

reaction | equation | compartment | EC | gene rule | PMID
(2E,6E)-farnesyl-diphosphate diphosphate-lyase(alpha-farnesene-forming) | Farnesyl diphosphate <=> alpha-Farnesene + Diphosphate | cytosol | - | WP_002264796.1 or K73_RS0103505 | -
Hydroxymethylglutaryl CoA reductase (ir) | 2 proton + Hydroxymethylglutaryl-CoA + 2 Nicotinamide adenine dinucleotide - reduced => Coenzyme A + (R)-mevalonate + 2 Nicotinamide adenine dinucleotide | cytosol | 1.1.1.88 | K73_RS0104230 | -
Mevalonate Kinase (ATP) Cytosol | ATP + (R)-mevalonate => (R)-5-phosphonatomevalonate(3-) + ADP + proton | cytosol | - | (K73_RS0100755 or WP_002265109.1) or (WP_002265001.1 or K73_RS0108270) | -
Phosphomevalonate Kinase, Cytosol | (R)-5-phosphonatomevalonate(3-) + ATP => (R)-5-Diphosphomevalonate + ADP | cytosol | - | WP_002271088.1 or K73_RS0104205 | -
Diphosphomevalonate Decarboxylase, Cytosol | (R)-5-Diphosphomevalonate + ATP => ADP + Carbon dioxide + Isopentenyl diphosphate + hydrogenphosphate | cytosol | - | (K73_RS0104200 or WP_019321222.1) or WP_019318794.1 | -
Isopentenyl-Diphosphate D-Isomerase | Isopentenyl diphosphate <=> Dimethylallyl diphosphate | cytosol | 5.3.3.2 | K73_RS0104210 | -
Hydroxymethylglutaryl CoA synthase | Coenzyme A + proton + Hydroxymethylglutaryl-CoA <=> Acetoacetyl-CoA + Acetyl-CoA + Water | cytosol | 2.3.3.10 | WP_002273854.1 or K73_RS0104235 | -

Genes: K73_RS0104200, WP_019321222.1, WP_019318794.1, WP_002264796.1, K73_RS0103505, K73_RS0104230, WP_002273854.1, K73_RS0104235, K73_RS0104210, K73_RS0100755, WP_002265109.1, WP_002265001.1, K73_RS0108270, WP_002271088.1, K73_RS0104205